Organism: Mus musculus
Category: Metabolic
Propagated by homology from PW036369

Summary:
A triglyceride (TG, triacylglycerol, TAG, or triacylglyceride) is an ester derived from glycerol and three fatty acids. Triglycerides are the main constituents of body fat in humans and other animals, as well as vegetable fat. They are also present in the blood to enable the bidirectional transference of adipose fat and blood glucose from the liver, and are a major component of human skin oils (Wikipedia). De novo biosynthesis of triglycerides is also known as the phosphatidic acid pathway, and it is mainly associated with the liver and adipose tissue. All membrane-localized enzymes are coloured dark green in the image. First, dihydroxyacetone phosphate (or glycerone phosphate) from glycolysis is used by the cytosolic enzyme glycerol-3-phosphate dehydrogenase [NAD(+)] to synthesize sn-glycerol 3-phosphate. Second, the mitochondrial outer membrane enzyme glycerol-3-phosphate acyltransferase esterifies an acyl-group to the sn-1 position of sn-glycerol 3-phosphate to form 1-acyl-sn-glycerol 3-phosphate (lysophosphatidic acid or LPA). The next three steps are localized to the endoplasmic reticulum membrane. The enzyme 1-acyl-sn-glycerol-3-phosphate acyltransferase converts LPA into phosphatidic acid (1,2-diacyl-sn-glycerol 3-phosphate) by esterifying an acyl-group to the sn-2 position of the glycerol backbone. Next, magnesium-dependent phosphatidate phosphatase catalyzes the conversion of phosphatidic acid into diacylglycerol. Last, the enzyme diacylglycerol O-acyltransferase synthesizes triacylglycerol from diacylglycerol and a fatty acyl-CoA.

Steps:
1. NADH + Dihydroxyacetone phosphate + Hydrogen Ion => NAD + Glycerol 3-phosphate; catalyst: Glycerol-3-phosphate dehydrogenase [NAD(+)], cytoplasmic (Gpd1)
2. Heneicosanoyl-CoA + Glycerol 3-phosphate => Coenzyme A + LPA(21:0/0:0); catalyst: Glycerol-3-phosphate acyltransferase 1, mitochondrial (Gpam)
3. Transport: LPA(21:0/0:0) [Mitochondrial Outer Membrane] => LPA(21:0/0:0) [Endoplasmic Reticulum Membrane]
4. Heneicosanoyl-CoA + LPA(21:0/0:0) => Coenzyme A + PA(21:0/21:0); catalyst: 1-acyl-sn-glycerol-3-phosphate acyltransferase beta (Agpat2)
5. Water + PA(21:0/21:0) => Phosphate + DG(21:0/21:0/0:0); catalyst: Phosphatidate phosphatase LPIN1 (Lpin1)
6. Anteisotridecanoyl-CoA + DG(21:0/21:0/0:0) => Coenzyme A + TG(21:0/21:0/a-13:0); catalyst: Diacylglycerol O-acyltransferase 1 (Dgat1)

Linked pathways:
Glycolysis via Dihydroxyacetone phosphate

Proteins:
Diacylglycerol O-acyltransferase 1 (Dgat1, Q9Z2A7); Glycerol-3-phosphate acyltransferase 1, mitochondrial (Gpam, Q61586); Phosphatidate phosphatase LPIN1 (Lpin1, Q91ZP3); 1-acyl-sn-glycerol-3-phosphate acyltransferase beta (Agpat2, Q8K3K7); Glycerol-3-phosphate dehydrogenase [NAD(+)], cytoplasmic (Gpd1, P13707)

Metabolites:
Anteisotridecanoyl-CoA; Coenzyme A; DG(21:0/21:0/0:0); Dihydroxyacetone phosphate; Glycerol 3-phosphate; Heneicosanoyl-CoA; Hydrogen Ion; LPA(21:0/0:0); NAD; NADH; PA(21:0/21:0); Phosphate; TG(21:0/21:0/a-13:0); Water

References:
PMID 8944226

Pathway: De Novo Triacylglycerol Biosynthesis TG(21:0/21:0/a-13:0) (SMP0102244, PW103284)